One subsystem of B_dorei (behzadk/ParaGEM), a genome-scale metabolic model of an organism or community that the file does not name: 15 reactions and 11 genes.
The model file names no subsystems; reactions are grouped by the subsystem or pathway that their identifiers have in BiGG, VMH, KEGG or MetaCyc, so a group may be only a fragment of its pathway.

reaction | equation | compartment | EC | gene rule | PMID
3-deoxy -D-manno-octulosonic -acid 8-phosphate synthase | D-Arabinose 5-phosphate + H2O + Phosphoenolpyruvate => 3-Deoxy-D-manno-octulosonate 8-phosphate + Phosphate | cytosol | 2.5.1.55 | EEB26072_1 | -
3-deoxy-manno-octulosonate-8-phosphatase | H2O + 3-Deoxy-D-manno-octulosonate 8-phosphate => 3-Deoxy-D-manno-2-octulosonate + Phosphate | cytosol | 3.1.3.45 | EEB23496_1 | -
3-deoxy-manno-octulosonate cytidylyltransferase | CTP + 3-Deoxy-D-manno-2-octulosonate => CMP-3-deoxy-D-manno-octulosonate + Diphosphate | cytosol | 2.7.7.38 | EEB24838_1 | -
3-deoxy-D-manno-octulosonic acid transferase | CMP-3-deoxy-D-manno-octulosonate + 2,3,2'3'-Tetrakis(beta-hydroxymyristoyl)-D-glucosaminyl-1,6-beta-D-glucosamine 1,4'-bisphosphate => CMP + H+ + KDO-lipid IV(A) | cytosol | 2.4.99.12 | EEB25117_1 | -
3-deoxy-D-manno-octulosonic acid transferase | CMP-3-deoxy-D-manno-octulosonate + KDO-lipid IV(A) => CMP + H+ + KDO(2)-lipid IV(A) | cytosol | 2.4.99.13 | EEB25117_1 | -
Galactosyltransferase LPS O antigen biosynthesis | Undecaprenyl phosphate + UDPgalactose => UMP + Undecaprenyl-diphosphate-galactose | cytosol | - | - | -
Rhamnosyl transferase LPS O antigen biosynthesis | DTDP-L-rhamnose + Undecaprenyl-diphosphate-galactose => DTDP + H+ + Undecaprenyl-diphosphate-galactose-rhamnose | cytosol | - | - | -
Mannosyl transferase LPS O antigen biosynthesis | GDP-D-mannose + Undecaprenyl-diphosphate-galactose-rhamnose => GDP + H+ + Undecaprenyl-diphosphate-galactose-rhamnose-mannose | cytosol | - | - | -
Abequosyl transferase LPS O antigen biosynthesis | Undecaprenyl-diphosphate-galactose-rhamnose-mannose + CDP-abequose => CDP + H+ + Undecaprenyl diphosphate galactose-rhamnose-mannose-abequose | cytosol | - | - | -
UDP-N-acetylglucosamine acyltransferase | (R)-3-Hydroxytetradecanoyl-[acyl-carrier protein] + UDP-N-acetyl-D-glucosamine <=> Acyl carrier protein + UDP-3-O-(3-hydroxytetradecanoyl)-N-acetylglucosamine | cytosol | 2.3.1.129 | EEB26780_1 or (EEB25725_1 and EEB26780_1) | -
UDP-3-O-acetylglucosamine deacetylase | H2O + UDP-3-O-(3-hydroxytetradecanoyl)-N-acetylglucosamine => Acetate + UDP-3-O-(3-hydroxytetradecanoyl)-D-glucosamine | cytosol | 3.5.1.108 | EEB26781_1 | -
UDP-3-O-(3-hydroxymyristoyl)glucosamine acyltransferase | (R)-3-Hydroxytetradecanoyl-[acyl-carrier protein] + UDP-3-O-(3-hydroxytetradecanoyl)-D-glucosamine => Acyl carrier protein + H+ + UDP-2,3-bis(3-hydroxytetradecanoyl)glucosamine | cytosol | 2.3.1.191 | EEB26782_1 | -
Lipid A disaccaride synthase | 2,3-Bis(3-hydroxytetradecanoyl)-beta-D-glucosaminyl 1-phosphate + UDP-2,3-bis(3-hydroxytetradecanoyl)glucosamine => H+ + Lipid A Disaccharide + UDP | cytosol | 2.4.1.182 | EEB24456_1 | -
Tetraacyldisaccharide 4'kinase | ATP + Lipid A Disaccharide => ADP + H+ + 2,3,2'3'-Tetrakis(beta-hydroxymyristoyl)-D-glucosaminyl-1,6-beta-D-glucosamine 1,4'-bisphosphate | cytosol | 2.7.1.130 | EEB25076_1 | -
UDP-sugar hydrolase | H2O + UDP-2,3-bis(3-hydroxytetradecanoyl)glucosamine => 2 H+ + 2,3-Bis(3-hydroxytetradecanoyl)-beta-D-glucosaminyl 1-phosphate + UMP | cytosol | 3.6.1.54 | EEB26222_1 | -

Subsystem: Lipopolysaccharide Biosynthesis / Recycling